# Nitrogen cycle - Amycolatopsis mediterranei S699
KEGG pathway amm01310
Organism: Amycolatopsis mediterranei S699 (Prokaryotes > Bacteria > Actinomycetota > Amycolatopsis)
The steps and any description are KEGG's general ones. This genome's genes are matched to them by orthology.
Class: Pathway map

This map is essentially the same as map00910 Nitrogen metabolism, but an emphasis here is how chemical compounds are transformed as a biogeochemical cycle and how different microorganisms are involved in specific transformation processes represented by KEGG module M numbers. They include: nitrogen fixation of converting atmospheric nitrogen to ammonia by diazotrophs, such as Rhizobium and Klebsiella, nitrification or oxidation of ammonia to nitrite and nitrate by denitrifying bacteria, such as Nitrosospira, denitrification or reduction of nitrate ultimately to molecular nitrogen by denitrifying bacteria, such as Pseudomonas, dissimilatory nitrate reduction from nitrate to ammonia by many bacteria including Enterobacteria, and annamox or anaerobic ammonium oxidation for conversion of nitrite and ammonium ion directly to molecular nitrogen by certain Planctomycetota. In the nitrogen cycle, eukaryotes are involved only in the energy-consuming assimilatory nitrate reduction. More details of organism groups responsible for each transformation step can be viewed from Taxonomy mapping.

Assimilatory nitrate reduction, nitrate => ammonia (module M00531, partly present):
1) Nitrate => Nitrite. Nitrite + Acceptor + H2O <=> Nitrate + Reduced acceptor (R00798, EC 1.7.99.-). Catalysed by assimilatory nitrate reductase electron transfer subunit: nasC (AMES_1115); assimilatory nitrate reductase catalytic subunit: nasA (AMES_1114).
2) Nitrite => Ammonia. Ammonia + 3 NAD+ + 2 H2O <=> Nitrite + 3 NADH + 3 H+ (R00787, EC 1.7.1.15). Catalysed by nitrite reductase (NADH) large subunit: nasB (AMES_1117); nitrite reductase (NADH) small subunit: nasD (AMES_1118).
